Latilactobacillus_sakei_ELA214064_testmultiplegenomes (TheMEMOLab/SalmonMicrobialGenomeAtlas_SMGA), a genome-scale metabolic model of Latilactobacillus sakei: subsystems with one or two reactions

Methane metabolism
1. D-arabino-3-Hexulose 6-phosphate formaldehyde-lyase
   formaldehyde + D-ribulose 5-phosphate(2-) <-> D-arabino-6-Phospho-hex-3-ulose  (cytosol)
   Genes: Latilactobacillus_sakei_ELA214064__testmultiplegenomes.RAST.CDS.2084
2. 6-phospho-3-hexuloisomerase
   D-arabino-6-Phospho-hex-3-ulose <-> D-Fructose 6-phosphate  (cytosol)
   Genes: Latilactobacillus_sakei_ELA214064__testmultiplegenomes.RAST.CDS.2083

Tryptophan metabolism
1. Acetyl Coenzyme A C-Acetyltransferase, EC 2.3.1.9
   2 Acetyl-CoA <-> Acetoacetyl-CoA + CoA  (cytosol)
   Genes: Latilactobacillus_sakei_ELA214064__testmultiplegenomes.RAST.CDS.134 or Latilactobacillus_sakei_ELA214064__testmultiplegenomes.RAST.CDS.134
2. phosphoribosylanthranilate isomerase, EC 5.3.1.24
   N-(5-Phospho-D-ribosyl)anthranilate <-> 1-(2-Carboxyphenylamino)-1-deoxy-D-ribulose 5-phosphate  (cytosol)
   Genes: Latilactobacillus_sakei_ELA214064__testmultiplegenomes.RAST.CDS.1907

Butanoate metabolism
1. acetolactate decarboxylase, EC 4.1.1.5
   (S)-2-Acetolactate + H+ -> (R)-Acetoin + CO2  (cytosol)
   Genes: Latilactobacillus_sakei_ELA214064__testmultiplegenomes.RAST.CDS.637
2. R R butanediol dehydrogenase, EC 1.1.1.4
   R R 2 3 Butanediol + NAD+ <-> (R)-Acetoin + H+ + NADH  (cytosol)
   Genes: Latilactobacillus_sakei_ELA214064__testmultiplegenomes.RAST.CDS.1876

Phosphonate and phosphinate metabolism
1. 2 aminoethylphosphonate pyruvate transaminase
   (2-Aminoethyl)phosphonate + Pyruvate -> L-alanine + Phosphonoacetaldehyde  (cytosol)
   Genes: Latilactobacillus_sakei_ELA214064__testmultiplegenomes.RAST.CDS.1182

Biotin metabolism
1. biotin-carboxyl-carrier-protein:carbon-dioxide ligase (ADP-forming)
   Holocarboxylase (biotin covalent bound to Lys residue of apoC) + ATP + Bicarbonate -> ADP + Carboxybiotin-carboxyl-carrier protein + H+ + phosphate  (cytosol)
   Genes: Latilactobacillus_sakei_ELA214064__testmultiplegenomes.RAST.CDS.1810 and Latilactobacillus_sakei_ELA214064__testmultiplegenomes.RAST.CDS.1812

Benzoate degradation
1. 4-carboxymuconolactone decarboxylase, EC 4.1.1.44
   2-Carboxy-2,5-dihydro-5-oxofuran-2-acetate + H+ -> 5-Oxo-4,5-dihydrofuran-2-acetate + CO2  (cytosol)
   Genes: Latilactobacillus_sakei_ELA214064__testmultiplegenomes.RAST.CDS.424

Nucleotide sugar metabolism
1. Glucose-1-Phosphate Thymidylyltransferase, EC 2.7.7.24
   dTTP + D-Glucose 1-phosphate + H+ -> dTDP-glucose(2-) + Diphosphate  (cytosol)
2. DTDPglucose 4, 6-Dehydratase, EC 4.2.1.46
   dTDP-glucose(2-) -> dTDP-4-dehydro-6-deoxy-alpha-D-glucose(2-) + H2O  (cytosol)
   Genes: Latilactobacillus_sakei_ELA214064__testmultiplegenomes.RAST.CDS.126

Miscellaneous
1. Carboxylic Acid Dissociation
   CO2 + H2O <-> H+ + Bicarbonate  (cytosol)

Biosynthesis of siderophore group nonribosomal peptides
1. isochorismatase, EC 3.3.2.1
   H2O + Isochorismate -> 2,3-Dihydro-2,3-dihydroxybenzoate + Pyruvate  (cytosol)
   Genes: Latilactobacillus_sakei_ELA214064__testmultiplegenomes.RAST.CDS.1452 or Latilactobacillus_sakei_ELA214064__testmultiplegenomes.RAST.CDS.1550

Lysine metabolism
1. L-2-Amino-6-oxopimelate conversion to 2,3,4,5-Tetrahydrodipicolinate (spontaneous)
   L-2-Amino-6-oxopimelate -> H2O + H+ + 2,3,4,5-Tetrahydrodipicolinate  (cytosol)
2. succinyl-diaminopimelate desuccinylase, EC 3.5.1.18
   H2O + N-Succinyl-LL-2,6-diaminoheptanedioate -> LL-2,6-Diaminoheptanedioate + Succinate  (cytosol)
   Genes: Latilactobacillus_sakei_ELA214064__testmultiplegenomes.RAST.CDS.1159

Others
1. Malonate decarboxylase
   Malonate + H+ -> Acetate + CO2  (cytosol)
   Genes: Latilactobacillus_sakei_ELA214064__testmultiplegenomes.RAST.CDS.616 or Latilactobacillus_sakei_ELA214064__testmultiplegenomes.RAST.CDS.617 or Latilactobacillus_sakei_ELA214064__testmultiplegenomes.RAST.CDS.614 or Latilactobacillus_sakei_ELA214064__testmultiplegenomes.RAST.CDS.615 or Latilactobacillus_sakei_ELA214064__testmultiplegenomes.RAST.CDS.616
2. Peptide-methionine thioredoxin-disulfide S-oxidoreductase
   H2O + Peptide-L-methionine + Oxidized thioredoxin <-> Peptide-L-methionine (R)-S-oxide + Reduced thioredoxin  (cytosol)
   Genes: Latilactobacillus_sakei_ELA214064__testmultiplegenomes.RAST.CDS.1694

Unassigned
1. Oxaloacetate Decarboxylase, EC 1.1.1.38, 1.1.1.40, 4.1.1.3
   H+ + Oxaloacetate -> CO2 + Pyruvate  (cytosol)
   Genes: Latilactobacillus_sakei_ELA214064__testmultiplegenomes.RAST.CDS.1797
2. ATP:(R)-Glycerate 3-Phosphotransferase Ec:2.7.1.31
   ATP + D-glycerate -> 3-Phospho-D-glycerate + ADP + H+  (cytosol)
   Genes: Latilactobacillus_sakei_ELA214064__testmultiplegenomes.RAST.CDS.1789

Aminophosphonate metabolism
1. phosphonoacetaldehyde hydrolase
   H2O + Phosphonoacetaldehyde -> Acetaldehyde + phosphate  (cytosol)
   Genes: Latilactobacillus_sakei_ELA214064__testmultiplegenomes.RAST.CDS.1183

Histone phosphorylation
1. Protein-N(pai)-phosphohistidine:sugar N(pai)-phosphotransferase
   H+ + Protein N-pros-phosphohistidine + L-Sorbose <-> Protein histidine + L-Sorbose 1-phosphate  (cytosol)
   Genes: Latilactobacillus_sakei_ELA214064__testmultiplegenomes.RAST.CDS.2005

Oxidative phosphorylation
1. Inorganic Diphosphatase, EC 3.6.1.1
   H2O + Diphosphate -> H+ + 2 phosphate  (cytosol)
   Genes: Latilactobacillus_sakei_ELA214064__testmultiplegenomes.RAST.CDS.647

Vitamin B6 metabolism
1. Pyridoxamine Kinase, EC 2.7.1.35
   ATP + Pyridoxamine -> ADP + H+ + Pyridoxamine 5-phosphate  (cytosol)
   Genes: Latilactobacillus_sakei_ELA214064__testmultiplegenomes.RAST.CDS.267
2. Pyridoxal Kinase, EC 2.7.1.35
   ATP + Pyridoxal -> ADP + H+ + Pyridoxal 5-phosphate  (cytosol)
   Genes: Latilactobacillus_sakei_ELA214064__testmultiplegenomes.RAST.CDS.267

Lipoate metabolism
1. RE1944, EC 2.7.7.63, 6.3.1.20
   ATP + Lipoate <-> lipoyl-AMP(1-) + Diphosphate  (cytosol)
   Genes: Latilactobacillus_sakei_ELA214064__testmultiplegenomes.RAST.CDS.684

Selenoamino acid metabolism
1. Selenomethionine Adenosyltransferase, EC 2.5.1.6
   ATP + H2O + selenomethionine -> phosphate + Diphosphate + Se-Adenosylselenomethionine  (cytosol)
   Genes: Latilactobacillus_sakei_ELA214064__testmultiplegenomes.RAST.CDS.1570

ROS detoxification
1. Superoxide Dismutase, EC 1.15.1.1
   2 H+ + 2 superoxide -> Hydrogen peroxide + O2  (cytosol)
   Genes: Latilactobacillus_sakei_ELA214064__testmultiplegenomes.RAST.CDS.1724
2. Hydrogen-Peroxide:Hydrogen-Peroxide Oxidoreductase Ec:1.11.1.6
   2 Hydrogen peroxide -> 2 H2O + O2  (cytosol)
   Genes: Latilactobacillus_sakei_ELA214064__testmultiplegenomes.RAST.CDS.713

Sulfur metabolism
1. Thioredoxin reductase (EC 1.8.1.9)
   H+ + NADPH + Oxidized thioredoxin <-> NADP+ + Reduced thioredoxin  (cytosol)
   Genes: Latilactobacillus_sakei_ELA214064__testmultiplegenomes.RAST.CDS.1618 or Latilactobacillus_sakei_ELA214064__testmultiplegenomes.RAST.CDS.1259 or Latilactobacillus_sakei_ELA214064__testmultiplegenomes.RAST.CDS.1854 or Latilactobacillus_sakei_ELA214064__testmultiplegenomes.RAST.CDS.1289

Tyrosine metabolism
1. Tyrosine Transaminase, EC 2.6.1.1, 2.6.1.5, 2.6.1.57
   2-Oxoglutarate + L-tyrosine <-> 3-(4-hydroxyphenyl)pyruvate + L-glutamate  (cytosol)
   Genes: Latilactobacillus_sakei_ELA214064__testmultiplegenomes.RAST.CDS.1320 or Latilactobacillus_sakei_ELA214064__testmultiplegenomes.RAST.CDS.268